SRR9219862.asm1 (Gibbons-Lab/2021_microbiome_course_data): Glutamate metabolism
Organism: an organism or community that the file does not name
9 reactions and 19 genes.
The model file names no subsystems; reactions are grouped by the subsystem or pathway that their identifiers have in BiGG, VMH, KEGG or MetaCyc, so a group may be only a fragment of its pathway.

- L-Glutamine + H2O => L-Glutamate + Ammonium in the periplasm. Glutaminase (EC 1.4.1.13, 1.4.7.1, 3.5.1.2, 3.5.1.38, 4.3.3.6, 6.3.4.2, 6.3.5.2, 6.3.5.4, 6.3.5.5), encoded by k141_595_111 or k141_902_150.
- N-Acetyl-D-glucosamine 1-phosphate + H+ + UTP <=> Diphosphate + UDP-N-acetyl-D-galactosamine in the cytosol. UDP N acetylglucosamine diphosphorylase (EC 2.7.7.23), encoded by k141_445_17.
- ATP + L-Glutamate + Ammonium => ADP + L-Glutamine + H+ + Phosphate in the cytosol. Glutamine synthetase (EC 6.3.1.2), encoded by k141_376_57.
- L-Glutamine + H2O => L-Glutamate + Ammonium in the cytosol. Glutaminase (EC 1.4.1.13, 1.4.7.1, 3.5.1.2, 3.5.1.38, 4.3.3.6, 6.3.4.2, 6.3.5.2, 6.3.5.4, 6.3.5.5), encoded by k141_1080_197 or k141_1080_281 or k141_337_21 or k141_337_22 or k141_587_10 or k141_595_111 or k141_75_116 or k141_902_111.
- L-Glutamate + H+ => 4-Aminobutanoate + CO2 in the cytosol. Glutamate Decarboxylase (EC 4.1.1.15), encoded by k141_333_1 or k141_595_94.
- L-Glutamate + H2O + NAD+ <=> 2-Oxoglutarate + H+ + NADH + Ammonium in the cytosol. Glutamate dehydrogenase  NAD (EC 1.4.1.2, 1.4.1.3, 1.4.1.4), encoded by k141_902_155.
- L-Glutamate + H2O + NADP+ <=> 2-Oxoglutarate + H+ + NADPH + Ammonium in the cytosol. Glutamate dehydrogenase (NADP) (EC 1.4.1.13, 1.4.1.3, 1.4.1.4), encoded by k141_902_155 or (k141_992_156 and k141_992_157).
- 2-Oxoglutarate + L-Glutamine + H+ + NADH => 2 L-Glutamate + NAD+ in the cytosol. Glutamate synthase  NADH2 (EC 1.4.1.14), encoded by k141_1080_197 or k141_992_156 or (k141_992_156 and k141_992_157) or (k141_1212_75 and k141_715_28 and k141_992_156).
- 2-Oxoglutarate + L-Glutamine + H+ + NADPH => 2 L-Glutamate + NADP+ in the cytosol. Glutamate synthase (NADPH) (EC 1.4.1.13), encoded by k141_1080_197 or k141_992_156 or k141_992_157 or (k141_595_33 and k141_992_156) or (k141_992_156 and k141_992_157).

Genes: k141_376_57, k141_333_1, k141_595_94, k141_902_155, k141_992_156, k141_992_157, k141_1080_197, k141_1080_281, k141_337_21, k141_337_22, k141_587_10, k141_595_111, k141_75_116, k141_902_111, k141_902_150, k141_1212_75, k141_715_28, k141_595_33, k141_445_17